B_producta (DriesClose/Validation-PaRMMoSaHN): L-isoleucine degradation I
Organism: an organism or community that the file does not name
31 reactions and 5 genes.

1. Succinyl-CoA:acetyl-CoA C-acyltransferase (rxn00598_c0), EC 2.3.1.9, 2.3.1.16
   CoA + 3-Oxoadipyl-CoA → Acetyl-CoA + Succinyl-CoA  (cytosol)
   Genes: OCPOBL_18985

2. acetyl-CoA:propanoyl-CoA 2-C-acetyltransferase (rxn00676_c0), EC 2.3.1.9, 2.3.1.16
   Acetyl-CoA + Propionyl-CoA ⇌ CoA + 2-Methylacetoacetyl-CoA  (cytosol)
   Genes: OCPOBL_18985

3. (2S,3S)-3-hydroxy-2-methylbutanoyl-CoA:NAD+ oxidoreductase (rxn02933_c0), EC 1.1.1.178
   NAD + 2-methyl-3-hydroxy-butyryl-CoA ⇌ H+ + NADH + 2-Methylacetoacetyl-CoA  (cytosol)

4. 3-hydroxy-2-methylbutyryl-CoA-dehydrogenase (rxn13419_c0), EC 1.1.1.178
   NAD + 3-Hydroxy-2-methyl-butyryl-CoA ⇌ 2 H+ + NADH + 2-Methylacetoacetyl-CoA  (cytosol)

5. butanoyl-CoA:acetyl-CoA C-butanoyltransferase (rxn00874_c0), EC 2.3.1.9, 2.3.1.16
   Acetyl-CoA + Butyryl-CoA ⇌ CoA + 3-Oxohexanoyl-CoA  (cytosol)
   Genes: OCPOBL_18985

6. Octanoyl-CoA:acetyl-CoA C-acyltransferase (rxn02680_c0), EC 2.3.1.9, 2.3.1.16
   Acetyl-CoA + Octanoyl-CoA ⇌ CoA + 3-Oxodecanoyl-CoA  (cytosol)
   Genes: OCPOBL_18985

7. myristoyl-CoA:acetylCoA C-myristoyltransferase (rxn02804_c0), EC 2.3.1.9, 2.3.1.16
   Acetyl-CoA + Myristoyl-CoA ⇌ CoA + 3-Oxopalmitoyl-CoA  (cytosol)
   Genes: OCPOBL_18985

8. Decanoyl-CoA:acetyl-CoA C-acyltransferase (rxn03243_c0), EC 2.3.1.9, 2.3.1.16
   Acetyl-CoA + Decanoyl-CoA ⇌ CoA + 3-Oxododecanoyl-CoA  (cytosol)
   Genes: OCPOBL_18985

9. Hexanoyl-CoA:acetyl-CoA C-acyltransferase (rxn03248_c0), EC 2.3.1.9, 2.3.1.16
   Acetyl-CoA + Hexanoyl-CoA ⇌ CoA + 3-Oxooctanoyl-CoA  (cytosol)
   Genes: OCPOBL_18985

10. rxn03796 (rxn03796_c0), EC 2.3.1.9, 2.3.1.16
   CoA + Benzoyl acetyl-CoA ⇌ H+ + Acetyl-CoA + Benzoyl-CoA  (cytosol)
   Genes: OCPOBL_18985

11. Acyl-CoA:acetyl-CoA C-acyltransferase (rxn05831_c0), EC 2.3.1.9, 2.3.1.16
   Acetyl-CoA + Acyl-CoA ⇌ CoA + 3-Oxoacyl-CoA  (cytosol)
   Genes: OCPOBL_18985

12. Lauroyl-CoA:acetyl-CoA C-acyltransferase (rxn06510_c0), EC 2.3.1.9, 2.3.1.16
   Acetyl-CoA + Lauroyl-CoA ⇌ CoA + 3-Oxotetradecanoyl-CoA  (cytosol)
   Genes: OCPOBL_18985

13. rxn07681 (rxn07681_c0), EC 2.3.1.9, 2.3.1.16
   Acetyl-CoA + OPC6-CoA ⇌ CoA + 3-Oxo-OPC8-CoA  (cytosol)
   Genes: OCPOBL_18985

14. rxn07685 (rxn07685_c0), EC 2.3.1.9, 2.3.1.16
   Acetyl-CoA + OPC4-CoA ⇌ CoA + 3-Oxo-OPC6-CoA  (cytosol)
   Genes: OCPOBL_18985

15. rxn07689 (rxn07689_c0), EC 2.3.1.9, 2.3.1.16
   Acetyl-CoA + (+)-7-Isojasmonic acid CoA ⇌ CoA + 3-Oxo-OPC4-CoA  (cytosol)
   Genes: OCPOBL_18985

16. rxn07727 (rxn07727_c0), EC 2.3.1.9, 2.3.1.16
   Acetyl-CoA + (4Z,7Z,10Z,13Z,16Z,19Z)-Docosahexaenoyl-CoA ⇌ CoA + (6Z,9Z,12Z,15Z,18Z,21Z)-3-Oxotetracosahexa-6,9,12,15,18,21-enoyl-CoA  (cytosol)
   Genes: OCPOBL_18985

17. rxn07743 (rxn07743_c0), EC 2.3.1.9, 2.3.1.16
   Acetyl-CoA + (4Z,7Z,10Z,13Z,16Z)-Docosapentaenoyl-CoA ⇌ CoA + (6Z,9Z,12Z,15Z,18Z)-3-Oxotetracosapenta-6,9,12,15,18-enoyl-CoA  (cytosol)
   Genes: OCPOBL_18985

18. 7-methyl-3-oxo-6-octenoyl-CoA:acetyl-CoA C-acyltransferase (rxn07880_c0), EC 2.3.1.9, 2.3.1.16
   CoA + 7-Methyl-3-oxo-6-octenoyl-CoA ⇌ Acetyl-CoA + 5-Methylhex-4-enoyl-CoA  (cytosol)
   Genes: OCPOBL_18985

19. 3-methylcrotonyl-CoA:acetyl-CoA C-acyltransferase (rxn07884_c0), EC 2.3.1.9, 2.3.1.16
   CoA + 5-Methyl-3-oxo-4-hexenoyl-CoA ⇌ H+ + Acetyl-CoA + Dimethylacryloyl-CoA  (cytosol)
   Genes: OCPOBL_18985

20. L-Leucine:2-oxoglutarate aminotransferase (rxn00806_c0), EC 2.6.1.42
   2-Oxoglutarate + L-Leucine ⇌ L-Glutamate + 4MOP  (cytosol)
   Genes: OCPOBL_25670

21. L-Valine:2-oxoglutarate aminotransferase (rxn00903_c0), EC 2.6.1.42
   2-Oxoglutarate + L-Valine ⇌ L-Glutamate + 3-Methyl-2-oxobutanoate  (cytosol)
   Genes: OCPOBL_25670

22. L-Isoleucine:2-oxoglutarate aminotransferase (rxn01575_c0), EC 2.6.1.42
   2-Oxoglutarate + L-Isoleucine ⇌ L-Glutamate + 3MOP  (cytosol)
   Genes: OCPOBL_25670

23. (S)-3-methyl-2-oxopentanoate:NAD+ 2-oxidoreductase (CoA-methylbutanoylating) (rxn02269_c0), EC 1.2.1.25
   NAD + CoA + 3MOP → CO2 + NADH + 2-Methylbutyryl-CoA  (cytosol)
   Genes: OCPOBL_27255

24. 3-methyl-2-oxobutanoate:NAD+ oxidoreductase (CoA-mehtylpropanoylating) (rxn00899_c0), EC 1.2.1.25
   NAD + CoA + 3-Methyl-2-oxobutanoate → CO2 + NADH + Isobutyryl-CoA  (cytosol)
   Genes: OCPOBL_27255

25. 4-methyl-2-oxopentanoate:NAD+ oxidoreductase (CoA-mehtylpropanoylating) (rxn01207_c0), EC 1.2.1.25
   NAD + CoA + 4MOP → CO2 + NADH + Isovaleryl-CoA  (cytosol)
   Genes: OCPOBL_27255

26. (S)-3-Hydroxybutanoyl-CoA hydro-lyase (rxn02167_c0), EC 4.2.1.55
   (S)-3-Hydroxybutyryl-CoA ⇌ H2O + Crotonyl-CoA  (cytosol)
   Genes: OCPOBL_18980

27. (3R)-3-Hydroxybutanoyl-CoA hydro-lyase (rxn02168_c0), EC 4.2.1.55
   (R)-3-Hydroxybutanoyl-CoA ⇌ H2O + Crotonyl-CoA  (cytosol)
   Genes: OCPOBL_18980

28. rxn03874 (rxn03874_c0), EC 4.2.1.55
   H2O + H+ + Crotonyl-CoA ⇌ 3-Hydroxybutanoyl-CoA  (cytosol)
   Genes: OCPOBL_18980

29. 2-methyl-branched-chain-acyl-CoA:NAD+ 2-oxidoreductase (rxn02267_c0), EC 1.3.8.5, 1.3.1.52
   H+ + NADH + Tiglyl-CoA → NAD + 2-Methylbutyryl-CoA  (cytosol)
   Genes: OCPOBL_18970

30. acetyl-CoA C-acyltransferase, putative / 3-ketoacyl-CoA thiolase, putative (rxn03288_c0), EC 2.3.1.9, 2.3.1.16
   CoA + 3alpha,7alpha-Dihydroxy-5beta-24-oxocholestanoyl-CoA → Propionyl-CoA + Chenodeoxyglycocholoyl-CoA  (cytosol)
   Genes: OCPOBL_18985

31. 3-ketoacyl-CoA thiolase (rxn08767_c0), EC 2.3.1.9, 2.3.1.16
   CoA + 3-Oxostearoyl-CoA → H+ + Acetyl-CoA + Palmitoyl-CoA  (cytosol)
   Genes: OCPOBL_18985